De Novo Triacylglycerol Biosynthesis TG(20:0/16:0/14:0) (SMP0139076)

Organism: Mus musculus
Category: Metabolite Pathway / Metabolic

Reactions among these elements:
1. PA(20:0/16:0) + Water => DG(20:0/16:0/0:0) + Phosphate; enzyme: Phosphatidate phosphatase (Lpin1)
2. DG(20:0/16:0/0:0) + Tetradecanoyl-CoA  => TG(20:0/16:0/14:0) + Coenzyme A; enzyme: Diacylglycerol O-acyltransferase
3. Dihydroxyacetone phosphate + NADH => Glycerol 3-phosphate + NAD; enzyme: Glycerol-3-phosphate dehydrogenase [NAD(+)], cytoplasmic (Gpd1)
4. Eicosanoyl-CoA + Glycerol 3-phosphate => Coenzyme A + LysoPA(20:0/0:0); enzyme: Glycerol-3-phosphate acyltransferase (Gpam)

Proteins:
Glycerol-3-phosphate dehydrogenase [NAD(+)], cytoplasmic (Gpd1, P13707); Glycerol-3-phosphate dehydrogenase [NAD(+)], cytoplasmic (Gpd1, Q5DTS5); Glycerol-3-phosphate acyltransferase; 1-acyl-sn-glycerol-3-phosphate acyltransferase

Genes in the diagram:
Gpam, Agpat1, Lpin1, Dgat1

Metabolites:
Coenzyme A; DG(20:0/16:0/0:0); Dihydroxyacetone phosphate; Eicosanoyl-CoA; Glycerol 3-phosphate; Hydrogen Ion; LysoPA(20:0/0:0); NAD; NADH; PA(20:0/16:0); Phosphate; Tetradecanoyl-CoA ; TG(20:0/16:0/14:0); Water

Description:
A triglyceride (TG, triacylglycerol, TAG, or triacylglyceride) is an ester derived from glycerol and three fatty acids. Triglycerides are the main constituents of body fat in humans and other animals, as well as vegetable fat. They are also present in the blood to enable the bidirectional transference of adipose fat and blood glucose from the liver, and are a major component of human skin oils. (Wikipedia) De novo biosynthesis of triglycerides is also known as the phosphatidic acid pathway, and it is mainly associated with the liver and adipose tissue. All membrane-localized enzymes are coloured dark green in the image. First, dihydroxyacetone phosphate (or glycerone phosphate) from glycolysis is used by the cytosolic enzyme glycerol-3-phosphate dehydrogenase [NAD(+)] to synthesize sn-glycerol 3-phosphate. Second, the mitochondrial outer membrane enzyme glycerol-3-phosphate acyltransferase esterifies an acyl-group to the sn-1 position of sn-glycerol 3-phosphate to form 1-acyl-sn-glycerol 3-phosphate (lysophosphatidic acid or LPA). The next three steps are localized to the endoplasmic reticulum membrane. The enzyme 1-acyl-sn-glycerol-3-phosphate acyltransferase converts LPA into phosphatidic acid (1,2-diacyl-sn-glycerol 3-phosphate) by esterifying an acyl-group to the sn-2 position of the glycerol backbone. Next, magnesium-dependent phosphatidate phosphatase catalyzes the conversion of phosphatidic acid into diacylglycerol. Last, the enzyme diacylglycerol O-acyltransferase synthesizes triacylglycerol from diacylglycerol and a fatty acyl-CoA.

References:
PMID 3027100, PMID 3755721, PMID 3015943, PMID 1721057, PMID 16682971, PMID 16141072, PMID 9299423, PMID 14656967, PMID 15367102, PMID 11792863, PMID 11138012, PMID 9789033